Gut microbiome atlas model msp_0012: Reactions with no subsystem (part 2 of 3)
Organism: Parabacteroides distasonis (metagenomic species pangenome msp_0012)
633 reactions.

198. isotetradecanoyl-glycerol-3-phosphate O-acyltransferase (rxn10207), EC 2.3.1.15
   Glycerol-3-phosphate + fa1coa -> CoA + 1-isotetradecanoyl-sn-glycerol 3-phosphate  (cytosol)

199. isotetradecanoyl-1-acylglycerol-3-phosphate O-acyltransferase (rxn10216), EC 2.3.1.51
   fa1coa + 1-isotetradecanoyl-sn-glycerol 3-phosphate -> CoA + 1,2-diisotetradecanoyl-sn-glycerol 3-phosphate  (cytosol)

200. isotetradecanoyl-phosphatidate cytidylyltransferase (rxn10222), EC 2.7.7.41
   CTP + 1,2-diisotetradecanoyl-sn-glycerol 3-phosphate <-> PPi + CDP-1,2-diisotetradecanoylglycerol  (cytosol)

201. isotetradecanoyl-CDPdiacylglycerol-serine O-phosphatidyltransferase (rxn10228), EC 2.7.8.8
   L-Serine + CDP-1,2-diisotetradecanoylglycerol -> CMP + H+ + Diisotetradecanoylphosphatidylserine  (cytosol)

202. isotetradecanoyl-CDPdiacylglycerol:sn-glycerol-3-phosphate 3-phosphatidyltransferase (rxn10261), EC 2.7.8.5
   Glycerol-3-phosphate + CDP-1,2-diisotetradecanoylglycerol -> CMP + Diisotetradecanoylphosphatidylglycerophosphate  (cytosol)

203. isopentadecanoyl-glycerol-3-phosphate O-acyltransferase (rxn10208), EC 2.3.1.15
   Glycerol-3-phosphate + fa3coa -> CoA + 1-isopentadecanoyl-sn-glycerol 3-phosphate  (cytosol)

204. isopentadecanoyl-1-acylglycerol-3-phosphate O-acyltransferase (rxn10217), EC 2.3.1.51
   fa3coa + 1-isopentadecanoyl-sn-glycerol 3-phosphate -> CoA + 1,2-diisopentadecanoyl-sn-glycerol 3-phosphate  (cytosol)

205. isopentadecanoyl-phosphatidate cytidylyltransferase (rxn10223), EC 2.7.7.41
   CTP + 1,2-diisopentadecanoyl-sn-glycerol 3-phosphate <-> PPi + CDP-1,2-diisopentadecanoylglycerol  (cytosol)

206. isopentadecanoyl-CDPdiacylglycerol-serine O-phosphatidyltransferase (rxn10229), EC 2.7.8.8
   L-Serine + CDP-1,2-diisopentadecanoylglycerol -> CMP + H+ + Diisopentadecanoylphosphatidylserine  (cytosol)

207. isopentadecanoyl-CDPdiacylglycerol:sn-glycerol-3-phosphate 3-phosphatidyltransferase (rxn10262), EC 2.7.8.5
   Glycerol-3-phosphate + CDP-1,2-diisopentadecanoylglycerol -> CMP + Diisopentadecanoylphosphatidylglycerophosphate  (cytosol)

208. anteisopentadecanoyl-glycerol-3-phosphate O-acyltransferase (rxn10209), EC 2.3.1.15
   Glycerol-3-phosphate + fa4coa -> CoA + 1-anteisopentadecanoyl-sn-glycerol 3-phosphate  (cytosol)

209. anteisopentadecanoyl-1-acylglycerol-3-phosphate O-acyltransferase (rxn10218), EC 2.3.1.51
   fa4coa + 1-anteisopentadecanoyl-sn-glycerol 3-phosphate -> CoA + 1,2-dianteisopentadecanoyl-sn-glycerol 3-phosphate  (cytosol)

210. anteisopentadecanoyl-phosphatidate cytidylyltransferase (rxn10224), EC 2.7.7.41
   CTP + 1,2-dianteisopentadecanoyl-sn-glycerol 3-phosphate <-> PPi + CDP-1,2-dianteisopentadecanoylglycerol  (cytosol)

211. anteisopentadecanoyl-CDPdiacylglycerol-serine O-phosphatidyltransferase (rxn10230), EC 2.7.8.8
   L-Serine + CDP-1,2-dianteisopentadecanoylglycerol -> CMP + H+ + Dianteisopentadecanoylphosphatidylserine  (cytosol)

212. anteisopentadecanoyl-CDPdiacylglycerol:sn-glycerol-3-phosphate 3-phosphatidyltransferase (rxn10263), EC 2.7.8.5
   Glycerol-3-phosphate + CDP-1,2-dianteisopentadecanoylglycerol -> CMP + Dianteisopentadecanoylphosphatidylglycerophosphate  (cytosol)

213. isohexadecanoyl-glycerol-3-phosphate O-acyltransferase (rxn10210), EC 2.3.1.15
   Glycerol-3-phosphate + fa6coa -> CoA + 1-isohexadecanoyl-sn-glycerol 3-phosphate  (cytosol)

214. isohexadecanoyl-1-acylglycerol-3-phosphate O-acyltransferase (rxn10219), EC 2.3.1.51
   fa6coa + 1-isohexadecanoyl-sn-glycerol 3-phosphate -> CoA + 1,2-diisohexadecanoyl-sn-glycerol 3-phosphate  (cytosol)

215. isohexadecanoyl-phosphatidate cytidylyltransferase (rxn10225), EC 2.7.7.41
   CTP + 1,2-diisohexadecanoyl-sn-glycerol 3-phosphate <-> PPi + CDP-1,2-diisohexadecanoylglycerol  (cytosol)

216. isohexadecanoyl-CDPdiacylglycerol-serine O-phosphatidyltransferase (rxn10231), EC 2.7.8.8
   L-Serine + CDP-1,2-diisohexadecanoylglycerol -> CMP + H+ + Diisohexadecanoylphosphatidylserine  (cytosol)

217. isohexadecanoyl-CDPdiacylglycerol:sn-glycerol-3-phosphate 3-phosphatidyltransferase (rxn10264), EC 2.7.8.5
   Glycerol-3-phosphate + CDP-1,2-diisohexadecanoylglycerol -> CMP + Diisohexadecanoylphosphatidylglycerophosphate  (cytosol)

218. palmitoyl-1-acylglycerol-3-phosphate O-acyltransferase (rxn10211), EC 2.3.1.51
   Palmitoyl-CoA + 1-hexadecanoyl-sn-glycerol 3-phosphate -> CoA + 1,2-dihexadecanoyl-sn-glycerol 3-phosphate  (cytosol)

219. Phospholipase A2 (phosphatidate, n-C16:0) (periplasm) (rxn09147), EC 3.1.1.4
   H2O + 1,2-dihexadecanoyl-sn-glycerol 3-phosphate -> H+ + Palmitate + 1-hexadecanoyl-sn-glycerol 3-phosphate  (cytosol)

220. Phospholipase A2 (phosphatidate, n-C16:1) (periplasm) (rxn09148), EC 3.1.1.4
   H2O + 1,2-dihexadec-9-enoyl-sn-glycerol 3-phosphate -> H+ + hexadecenoate + 1-hexadec-9-enoyl-sn-glycerol 3-phosphate  (cytosol)

221. Lysophospholipase L1 (2-acylglycerophosphotidate, n-C16:1) (periplasm) (rxn08800), EC 3.1.1.5
   H2O + 1-hexadec-9-enoyl-sn-glycerol 3-phosphate -> H+ + Glycerol-3-phosphate + hexadecenoate  (cytosol)

222. myristoyl-1-acylglycerol-3-phosphate O-acyltransferase (rxn10212), EC 2.3.1.51
   Myristoyl-CoA + 1-tetradecanoyl-sn-glycerol 3-phosphate -> CoA + 1,2-ditetradecanoyl-sn-glycerol 3-phosphate  (cytosol)

223. Phospholipase A1 (phosphatidate, n-C14:0) (periplasm) (rxn09124), EC 3.1.1.32
   H2O + 1,2-ditetradecanoyl-sn-glycerol 3-phosphate -> H+ + Myristic acid + 2-tetradecanoyl-sn-glycerol 3-phosphate  (cytosol)

224. Lysophospholipase L2 (2-acylglycerophosphotidate, n-C14:0) (rxn08818), EC 3.1.1.5
   H2O + 2-tetradecanoyl-sn-glycerol 3-phosphate -> H+ + Glycerol-3-phosphate + Myristic acid  (cytosol)

225. Phospholipase A2 (phosphatidate, n-C14:0) (periplasm) (rxn09145), EC 3.1.1.4
   H2O + 1,2-ditetradecanoyl-sn-glycerol 3-phosphate -> H+ + Myristic acid + 1-tetradecanoyl-sn-glycerol 3-phosphate  (cytosol)

226. Lysophospholipase L1 (2-acylglycerophosphotidate, n-C14:1) (periplasm) (rxn08798), EC 3.1.1.5
   H2O + 1-tetradec-7-enoyl-sn-glycerol 3-phosphate -> H+ + Glycerol-3-phosphate + tetradecenoate  (cytosol)

227. CDP-diacylglycerol synthetase (n-C18:1) (rxn08312), EC 2.7.7.41
   CTP + 1,2-dioctadec-11-enoyl-sn-glycerol 3-phosphate <-> PPi + CDP-1,2-dioctadec-11-enoylglycerol  (cytosol)

228. Phosphatidylserine syntase (n-C18:1) (rxn09211), EC 2.7.8.8
   L-Serine + CDP-1,2-dioctadec-11-enoylglycerol -> CMP + H+ + phosphatidylserine dioctadec-11-enoyl  (cytosol)

229. Phosphatidylserine decarboxylase (n-C18:1) (rxn09203), EC 4.1.1.65
   2 H+ + phosphatidylserine dioctadec-11-enoyl <-> CO2 + phosphatidylethanolamine dioctadec-11-enoyl  (cytosol)

230. cyclopropane fatty acid synthase (Phosphatidylethanolamine, n-C18:0) (rxn08208), EC 2.1.1.79
   2 S-Adenosyl-L-methionine + phosphatidylethanolamine dioctadec-11-enoyl -> 2 S-Adenosyl-homocysteine + 3 H+ + cyclopropane phosphatidylethanolamine dioctadec-11,12-cyclo-anoyl  (cytosol)

231. Phospholipase A1 (phosphatidylethanolamine, n-C18:1) (periplasm) (rxn09136), EC 3.1.1.32
   H2O + phosphatidylethanolamine dioctadec-11-enoyl -> H+ + octadecenoate + 2-Acyl-sn-glycero-3-phosphoethanolamine octadec-11-enoyl  (cytosol)

232. Lysophospholipase L2 (2-acylglycerophosphoethanolamine, n-C18:1) (rxn08844), EC 3.1.1.5
   H2O + 2-Acyl-sn-glycero-3-phosphoethanolamine octadec-11-enoyl -> H+ + Glycerophosphoethanolamine + octadecenoate  (cytosol)

233. Phospholipase A2 (phosphatidylethanolamine, n-C18:1) (periplasm) (rxn09157), EC 3.1.1.4
   H2O + phosphatidylethanolamine dioctadec-11-enoyl -> H+ + L-2-Lysophosphatidylethanolamine + octadecenoate  (cytosol)

234. Phospholipase A1 (phosphatidate, n-C18:1) (periplasm) (rxn09129), EC 3.1.1.32
   H2O + 1,2-dioctadec-11-enoyl-sn-glycerol 3-phosphate -> H+ + octadecenoate + 2-octadec-11-enoyl-sn-glycerol 3-phosphate  (cytosol)

235. Lysophospholipase L2 (2-acylglycerophosphotidate, n-C18:1) (rxn08823), EC 3.1.1.5
   H2O + 2-octadec-11-enoyl-sn-glycerol 3-phosphate -> H+ + Glycerol-3-phosphate + octadecenoate  (cytosol)

236. Phospholipase A2 (phosphatidate, n-C18:1) (periplasm) (rxn09150), EC 3.1.1.4
   H2O + 1,2-dioctadec-11-enoyl-sn-glycerol 3-phosphate -> H+ + octadecenoate + 1-octadec-11-enoyl-sn-glycerol 3-phosphate  (cytosol)

237. Phospholipase A1 (phosphatidate, n-C14:1) (periplasm) (rxn09125), EC 3.1.1.32
   H2O + 1,2-ditetradec-7-enoyl-sn-glycerol 3-phosphate -> H+ + tetradecenoate + 2-tetradec-7-enoyl-sn-glycerol 3-phosphate  (cytosol)

238. Lysophospholipase L2 (2-acylglycerophosphotidate, n-C14:1) (rxn08819), EC 3.1.1.5
   H2O + 2-tetradec-7-enoyl-sn-glycerol 3-phosphate -> H+ + Glycerol-3-phosphate + tetradecenoate  (cytosol)

239. Phospholipase A2 (phosphatidate, n-C14:1) (periplasm) (rxn09146), EC 3.1.1.4
   H2O + 1,2-ditetradec-7-enoyl-sn-glycerol 3-phosphate -> H+ + tetradecenoate + 1-tetradec-7-enoyl-sn-glycerol 3-phosphate  (cytosol)

240. 1-tetradecanoyl-sn-glycerol 3-phosphate O-acyltransferase (n-C12:0) (rxn08083), EC 2.3.1.51
   Dodecanoyl-ACP + 1-dodecanoyl-sn-glycerol 3-phosphate -> ACP + 1,2-didodecanoyl-sn-glycerol 3-phosphate  (cytosol)

241. Phospholipase A1 (phosphatidate, n-C12:0) (periplasm) (rxn09123), EC 3.1.1.32
   H2O + 1,2-didodecanoyl-sn-glycerol 3-phosphate -> H+ + ddca + 2-dodecanoyl-sn-glycerol 3-phosphate  (cytosol)

242. Lysophospholipase L2 (2-acylglycerophosphotidate, n-C12:0) (rxn08817), EC 3.1.1.5
   H2O + 2-dodecanoyl-sn-glycerol 3-phosphate -> H+ + Glycerol-3-phosphate + ddca  (cytosol)

243. Phospholipase A2 (phosphatidate, n-C12:0) (periplasm) (rxn09144), EC 3.1.1.4
   H2O + 1,2-didodecanoyl-sn-glycerol 3-phosphate -> H+ + ddca + 1-dodecanoyl-sn-glycerol 3-phosphate  (cytosol)

244. Lysophospholipase L1 (2-acylglycerophosphotidate, n-C12:0) (periplasm) (rxn08796), EC 3.1.1.5
   H2O + 1-dodecanoyl-sn-glycerol 3-phosphate -> H+ + Glycerol-3-phosphate + ddca  (cytosol)

245. Lysophospholipase L2 (2-acylglycerophosphoethanolamine, n-C18:0) (rxn08843), EC 3.1.1.5
   H2O + 2-Acyl-sn-glycero-3-phosphoethanolamine (n-C18:0) -> H+ + Glycerophosphoethanolamine + ocdca  (cytosol)

246. ribonucleoside-triphosphate reductase (CTP) (flavodoxin) (rxn09237)
   CTP + flavodoxin (reduced) <-> H2O + dCTP + flavodoxin (oxidized)  (cytosol)

247. flavodoxin reductase (NADPH) (rxn08519), EC 1.18.1.2
   NADPH + H+ + flavodoxin (oxidized) <-> NADP + flavodoxin (reduced)  (cytosol)

248. ribonucleoside-triphosphate reductase (ATP) (flavodoxin) (rxn09235)
   ATP + flavodoxin (reduced) <-> H2O + dATP + flavodoxin (oxidized)  (cytosol)

249. rxn90003, EC 2.7.2.3
   H+ + dATP + 3-Phosphoglycerate <-> dADP + 1,3-Bisphospho-D-glycerate  (cytosol)

250. rxn90002, EC 2.7.2.3
   H+ + 3-Phosphoglycerate + dGTP <-> 1,3-Bisphospho-D-glycerate + dGDP  (cytosol)

251. mevalonate kinase (ctp) (rxn09616), EC 2.7.1.36
   CTP + Mevalonic acid -> CDP + 5-phosphomevalonate  (cytosol)

252. phosphopantothenate-cysteine ligase (rxn10003), EC 6.3.2.5
   CTP + L-Cysteine + 4-phosphopantothenate -> Phosphate + H+ + CDP + (R)-4'-Phosphopantothenoyl-L-cysteine  (cytosol)

253. (S)-2-Aceto-2-hydroxybutanoate pyruvate-lyase (carboxylating) (rxn03194), EC 2.2.1.6
   2-Oxobutyrate + 2-Hydroxyethyl-ThPP -> TPP + 2-Aceto-2-hydroxybutanoate  (cytosol)

254. D-xylulose-5-phosphate:thiamin diphosphate (rxn04676), EC 2.2.1.1, 2.2.1.3
   TPP + D-Xylulose5-phosphate <-> Glyceraldehyde3-phosphate + 2-(1,2-Dihydroxyethyl)-TPP  (cytosol)

255. D-Sedoheptulose-7-phosphate:thiamin diphosphate (rxn04678), EC 2.2.1.1
   TPP + Sedoheptulose7-phosphate <-> ribose-5-phosphate + 2-(1,2-Dihydroxyethyl)-TPP  (cytosol)

256. thiamin diphosphatase, extracellular (rxn09632), EC 3.1.3.2
   2 H2O + TPP -> 2 Phosphate + 2 H+ + Thiamin  (cytosol)

257. Acetyl-CoA:glycine C-acetyltransferase (rxn00273), EC 2.3.1.29
   CoA + 2-Amino-acetoacetate -> Acetyl-CoA + Glycine  (cytosol)

258. Glycodeoxycholate amidohydrolase (rxn03094), EC 3.5.1.24
   H2O + Glycodeoxycholate <-> Glycine + Deoxycholate  (cytosol)

259. aminopeptidase (pro-gly) (rxn08133), EC 3.4.11.2
   H2O + L-Prolinylglycine <-> Glycine + L-Proline  (cytosol)

260. thiazole phosphate synthesis (xylulose 5-phosphate), yeast-specific (rxn09631)
   Glycine + H+ + L-Cysteine + D-Xylulose5-phosphate + O-Acetyl-L-homoserine -> 3 H2O + CO2 + NH3 + Pyruvate + Acetate + GABA + 4-Methyl-5--2-phosphoethyl-thiazole  (cytosol)

261. proline oxidase (rxn13741), EC 1.5.1.2
   L-Proline + Ubiquinone-8 -> H+ + 1-Pyrroline-5-carboxylate + Ubiquinol-8  (cytosol)

262. Taurodeoxycholate amidohydrolase (rxn03095), EC 3.5.1.24
   H2O + Taurodeoxycholate <-> Taurine + Deoxycholate  (cytosol)

263. trans-1,2-dihydrobenzene-1,2-diol:NADP+ oxidoreductase (rxn00585), EC 1.3.1.20
   NADP + trans-1,2-Dihydrobenzene-1,2-diol -> NADPH + H+ + Catechol  (cytosol)

264. 6-Phospho-beta-D-glucosyl-(1,4)-D-gluxose glucohydrolase (rxn00608), EC 3.2.1.86
   H2O + cellobiose 6-phoshate -> D-Glucose + D-glucose-6-phosphate  (cytosol)

265. xylose isomerase (rxn00223), EC 5.3.1.5
   D-Glucose <-> D-Fructose  (cytosol)

266. ATP:D-fructose 6-phosphotransferase (rxn00547), EC 2.7.1.1, 2.7.1.4
   ATP + D-Fructose -> ADP + D-fructose-6-phosphate  (cytosol)

267. Amylomaltase (maltohexaose) (rxn08129), EC 2.4.1.25
   Maltose + Maltohexaose <-> D-Glucose + Maltoheptaose  (cytosol)

268. Glucokinase (rxn09502), EC 2.7.1.2
   ATP + D-Glucose -> ADP + beta-D-Glucose 6-phosphate  (cytosol)

269. beta-glucosidase (methyl-alpha-D-glucoside) (rxn09978), EC 3.2.1.21
   H2O + alpha-Methyl-D-glucoside <-> D-Glucose + Methanol  (cytosol)

270. beta-glucosidase (rxn09979), EC 3.2.1.21
   H2O + beta-Methylglucoside <-> D-Glucose + Methanol  (cytosol)

271. Hydorogen-peroxide:hydrogen-peroxide oxidoreductase (rxn00427), EC 1.11.1.6, 1.11.1.7
   H2O2 + Methanol -> 2 H2O + Formaldehyde  (cytosol)

272. Protein-L-glutamate-O4-methyl-ester acylhydrolase (rxn06196), EC 3.1.1.61
   H2O + Protein glutamate methyl ester <-> H+ + Methanol + Protein glutamate  (cytosol)

273. S-Adenosyl-L-methionine:protein-L-glutamate O-methyltransferase (rxn06195), EC 2.1.1.80
   S-Adenosyl-L-methionine + Protein glutamate -> S-Adenosyl-homocysteine + Protein glutamate methyl ester  (cytosol)

274. Glycerophosphodiester glycerophosphohydrolase (rxn00622), EC 3.1.4.46
   H2O + Glycerophosphodiester -> Alcohol + Glycerol-3-phosphate  (cytosol)

275. thiol-containing-reductant:hydroperoxide oxidoreductase (rxn12013), EC 1.11.1.15
   H2O + Alcohol + R-S-S-R -> 2 RSH + ROOH  (cytosol)

276. thiol-containing-reductant:hydroperoxide oxidoreductase (rxn07199), EC 1.11.1.15
   2 RSH + ROOH <-> H2O + ROH + R-S-S-R  (cytosol)

277. Glycerone phosphate phosphohydrolase (alkaline optimum) (rxn00743), EC 3.1.3.1
   H2O + Glycerone-phosphate -> Phosphate + H+ + Glycerone  (cytosol)

278. Dethiobiotin:sulfur sulfurtransferase (rxn00796), EC 2.8.1.6
   2 S + Dethiobiotin -> BIOT + H2S  (cytosol)

279. Biotin:apo-[acetyl-CoA:carbondioxide ligase (ADP-forming)] ligase (rxn06726), EC 6.3.4.15
   ATP + H+ + BIOT + Apo-[acetyl-CoA carboxylase] -> PPi + AMP + Holo-[acetyl-CoA carboxylase]  (cytosol)

280. protein N6-(octanoyl)lysine:sulfur sulfurtransferase (rxn07581), EC 2.8.1.8
   2 S-Adenosyl-L-methionine + 2 H2S + Protein N6-(octanoyl)lysine -> 2 L-Methionine + 2 5'-Deoxyadenosine + Protein N6-(lipoyl)lysine  (cytosol)

281. Formate acetyltransferase-glycine (rxn06768), EC 1.97.1.4
   S-Adenosyl-L-methionine + Dihydroflavodoxin + [Formate C-acetyltransferase]-glycine <-> L-Methionine + 5'-Deoxyadenosine + Flavodoxin semiquinone + [Formate C-acetyltransferase]-glycin-2-yl radical  (cytosol)

282. L-methionine:thioredoxin-disulfide S-oxidoreductase (rxn07437), EC 1.8.4.11, 1.8.4.13
   H2O + L-Methionine + trdox <-> trdrd + L-Methionine (S)-S-oxide  (cytosol)

283. APSPTi (rxn05256), EC 1.8.4.10
   APS + trdrd -> AMP + Sulfite + trdox  (cytosol)

284. peptide-L-methionine:thioredoxin-disulfide S-oxidoreductase (rxn06595), EC 1.8.4.11
   H2O + trdox + Peptide-L-methionine <-> trdrd + Peptide-L-methionine (S)-S-oxide  (cytosol)

285. cysteine synthase (Thiosulfate) (rxn05733), EC 4.2.99.8, 2.5.1.47, 2.5.1.49
   H2S2O3 + O-Acetyl-L-serine + trdrd -> Acetate + Sulfite + L-Cysteine + trdox  (cytosol)

286. peptide-methionine:thioredoxin-disulfide S-oxidoreductase (rxn07438), EC 1.8.4.12
   H2O + trdox + Peptide-L-methionine <-> trdrd + Peptide-L-methionine (R)-S-oxide  (cytosol)

287. 2'-Deoxyribonucleoside diphosphate:oxidized-thioredoxin (rxn06641), EC 1.17.4.1
   trdrd + Ribonucleoside diphosphate -> H2O + 2'-Deoxyribonucleoside diphosphate + trdox  (cytosol)

288. L-methionine:thioredoxin-disulfide S-oxidoreductase [L-methionine (rxn07439), EC 1.8.4.14
   H2O + L-Methionine + trdox <-> trdrd + L-Methionine (R)-S-oxide  (cytosol)

289. 2'-Deoxyribonucleoside triphosphate:oxydized-thioredoxin (rxn06648), EC 1.17.4.2
   Ribonucleoside triphosphate + trdrd -> H2O + 2'-Deoxyribonucleoside triphosphate + trdox  (cytosol)

290. D-Galactose:NAD+ 1-oxidoreductase (rxn00809), EC 1.1.1.21
   NADH + Dulcose -> NAD + 3 H+ + Galactose  (cytosol)

291. aldose-1-epimerase (rxn08582), EC 5.1.3.3
   beta D-Galactose <-> Galactose  (cytosol)

292. D-Galactose:NADP+ 1-oxidoreductase (rxn00811), EC 1.1.1.21
   NADPH + Dulcose -> NADP + 3 H+ + Galactose  (cytosol)

293. sn-Glycero-3-phospho-1-inositol glycerophosphohydrolase (rxn00889), EC 3.1.4.44, 3.1.4.46
   H2O + sn-glycero-3-Phospho-1-inositol -> Glycerol-3-phosphate + L-Inositol  (cytosol)

294. Phenol sulfate sulfohydrolase (rxn00925), EC 3.1.6.1
   H2O + Arylsulfate -> Sulfate + H+ + Phenol  (cytosol)

295. Sulfate adenyltransferase (rxn09240), EC 2.7.7.4
   H2O + ATP + GTP + Sulfate -> Phosphate + PPi + GDP + APS  (cytosol)

296. S-(5-deoxy-D-ribos-5-yl)-L-homocysteine homocysteine-lyase (rxn00955), EC 4.4.1.21
   H2O + S-Ribosylhomocysteine -> D-Ribose + Homocysteine  (cytosol)

297. citrate hydro-lyase (rxn00973), EC 4.2.1.3
   Citrate <-> Isocitrate  (cytosol)

298. Cellobiose 2-epimerase (rxn01052), EC 5.1.3.11
   CELB <-> D-Glucosyl-D-mannose  (cytosol)

299. alpha-D-Glucosiduronate glucuronohydrolase (rxn01078), EC 3.2.1.139
   H2O + alpha-D-Glucuronoside -> Alcohol + Glucuronate  (cytosol)

300. Bilirubin beta-diglucuronide glucuronosohydrolase (rxn11641), EC 1.-.-.-, 3.2.1.31
   2 H2O + 6 H+ + Bilirubin-bisglucuronoside + Donor <-> 2 Glucuronate + D-Urobilinogen + Oxidized donor  (cytosol)

301. Lactose 6-phosphate galactohydrolase (rxn01228), EC 3.2.1.23
   H2O + Lactose-6-phosphate -> Phosphate + H+ + LACT  (cytosol)

302. Lactose galactohydrolase (rxn00816), EC 3.2.1.108, 3.2.1.23
   H2O + LACT -> D-Glucose + Galactose  (cytosol)

303. butanoate:NAD+ delta2-oxidoreductase (rxn01237), EC 1.3.1.31
   NADH + H+ + 2-Butenoate -> NAD + Butyrate  (cytosol)

304. Isomaltose 6-alpha-D-glucanohydrolase (rxn01259), EC 3.2.1.10
   H2O + Brachiose -> 2 D-Glucose  (cytosol)

305. N-Acyl-O-acetylneuraminate O-acetylesterase (rxn01321), EC 3.1.1.53
   H2O + N-Acetyl-O-acetylneuraminate -> Acetate + H+ + Neu5Ac  (cytosol)

306. N-Sulfo-D-glucosamine sulfohydrolase (rxn01441), EC 3.10.1.1
   H2O + N-Sulfo-D-glucosamine -> Sulfate + GLUM  (cytosol)

307. UDPglucose:sterol 3-O-beta-D-glucosyltransferase (rxn01525), EC 2.4.1.173
   UDP-glucose + Sterol <-> UDP + Sterol 3-beta-D-glucoside  (cytosol)

308. Pyrimidine-5'-nucleotide phosphoribo(deoxyribo)hydrolase (rxn01562), EC 3.2.2.10
   H2O + Pyrimidine 5'-nucleotide -> 3 H+ + ribose-5-phosphate + Pyrimidine  (cytosol)

309. ATP:streptomycin 3''-adenylyltransferase (rxn01594), EC 2.7.7.47
   ATP + Streptomycin -> PPi + 3''-Adenylylstreptomycin  (cytosol)

310. Purine nucleoside:orthophosphate ribosyltransferase (rxn01684), EC 2.4.2.1
   Phosphate + H+ + Nebularine <-> Purine + Ribose 1-phosphate  (cytosol)

311. Shikimate:NADP+ 5-oxidoreductase (rxn01741), EC 1.1.1.25
   NADPH + H+ + 5-Dehydroshikimate -> NADP + Shikimate  (cytosol)

312. L-Arabinono-1,5-lactone lactonohydrolase (rxn01829), EC 3.1.1.17
   H2O + L-Arabinono-1,5-lactone -> H+ + L-Arabinonate  (cytosol)

313. Lactaldehyde:NAD+ 1-oxidoreductase (rxn01835), EC 1.1.1.21
   NADH + H+ + 2-Oxopropanal -> NAD + Lactaldehyde  (cytosol)

314. Propane-1,2-diol:NAD+ 1-oxidoreductase (rxn01879), EC 1.1.1.21
   NADPH + H+ + Lactaldehyde -> NADP + 1,2-Propanediol  (cytosol)

315. Cyclopentanol:NAD+ oxidoreductase (rxn01855), EC 1.1.1.163
   NADH + H+ + Cyclopentanone -> NAD + Cyclopentanol  (cytosol)

316. Hydorogen-peroxide:hydrogen-peroxide oxidoreductase (rxn01932), EC 1.11.1.6
   3 O2 + 2 3-Hydroxyanthranilate -> 3 H2O2 + Cinnavalininate  (cytosol)

317. (R)-10-Hydroxystearate 10-hydro-lyase (rxn02023), EC 4.2.1.53
   H2O + Oleate -> (R)-10-Hydroxystearate  (cytosol)

318. ATP:D-hexose 6-phosphotransferase (rxn02042), EC 2.7.1.1
   ATP + D-Hexose -> ADP + D-Hexose 6-phosphate  (cytosol)

319. D-O-Phosphoserine phosphohydrolase (rxn02046), EC 3.1.3.3
   H2O + D-O-Phosphoserine -> Phosphate + H+ + D-Serine  (cytosol)

320. dTDPglucose 4-epimerase (rxn02138), EC 5.1.3.2
   dTDPglucose <-> dTDP-galactose  (cytosol)

321. 2-Acetolactate methylmutase (rxn02187), EC 5.4.99.3, 1.1.1.86
   2-Oxo-3-hydroxyisovalerate -> ALCTT  (cytosol)

322. 3'-Ribonucleotide phosphohydrolase (rxn02195), EC 3.1.3.6
   H2O + 3'-Ribonucleotide -> Phosphate + H+ + Ribonucleoside  (cytosol)

323. rxn02425
   H2O + L-methylmalonyl-CoA -> CoA + H+ + Methylmalonate  (cytosol)

324. Nucleoside-2',3'-cyclic-phosphate 3'-nucleotidohydrolase (rxn02454), EC 3.1.4.16
   H2O + 2',3'-Cyclic nucleotide -> Nucleoside 3'-phosphate  (cytosol)

325. Hydrogen selenide:NADP+ oxidoreductase (rxn02570), EC 1.8.1.2
   4 NADPH + 2 H+ + Selenite -> 3 H2O + 4 NADP + Selenide  (cytosol)

326. Galactosylglycerol galactohydrolase (rxn02581), EC 3.2.1.23
   H2O + Galactosylglycerol -> Glycerol + Galactose  (cytosol)

327. (S,S)-Butane-2,3-diol:NAD+ oxidoreductase (rxn02632), EC 1.1.1.76
   NAD + (S,S)-2,3-Butanediol <-> NADH + H+ + (S)-Acetoin  (cytosol)

328. Digalactosylceramide galactohydrolase (rxn02822), EC 3.2.1.22
   H2O + Digalactosylceramide -> Galactose + Cerebroside  (cytosol)

329. L-Glutaminyl-peptide gamma-gluramyltransferase (cyclizing) (rxn02849), EC 2.3.2.5
   H+ + L-Glutaminyl-peptide -> NH3 + 5-Oxoprolyl-peptide  (cytosol)

330. N-Acetylmuramoyl-Ala amidohydrolase (rxn02875), EC 3.5.1.28
   H2O + N-Acetylmuramoyl-Ala <-> L-Alanine + N-Acetyl-D-muramoate  (cytosol)

331. N-Acetylmuramoyl-Ala amidohydrolase (rxn14346), EC 3.5.1.28
   H2O + N-Acetylmuramoyl-Ala <-> L-Alanine + N-Acetylmuramate  (cytosol)

332. O-Succinylbenzoyl-CoA 1,4-dihydroxy-2-naphthoate-lyase (rxn02898), EC 4.1.3.36
   Succinylbenzoyl-CoA -> CoA + 1-4-Dihydroxy-2-naphthoate  (cytosol)

333. Trihexosylceramide N-acetylhexosaminohydrolase (rxn02922), EC 3.2.1.52
   H2O + Globoside -> N-Acetyl-D-chondrosamine + Trihexosylceramide  (cytosol)

334. 3-Phospho-D-erythronate hydro-lyase (rxn02936), EC 4.2.1.11
   3-Phospho-D-erythronate <-> H2O + Phosphoenol-4-deoxy-3-tetrulosonate  (cytosol)

335. (S)-4-Amino-5-oxopentanoate:NADP+ 5-oxidoreductase (rxn02990), EC 1.2.1.41
   NADP + Phosphate + L-Glutamate1-semialdehyde <-> NADPH + L-Glutamyl 1-phosphate  (cytosol)

336. Androstan-3alpha,17beta-diol:NAD+ oxidoreductase (rxn03008), EC 1.1.1.53
   NADH + H+ + Androstanolone -> NAD + Androstan-3alpha,17beta-diol  (cytosol)

337. UDPgalactose:beta-D-galactosyl-1,4-N-acetyl-D-glucosamine (rxn03123), EC 2.4.1.87
   UDP-galactose + N-Acetyllactosamine <-> UDP + alpha-D-Galactosyl-1,3-beta-D-galactosyl-1,4-N-acetyl-D-glucosamine  (cytosol)

338. rxn03129, EC 1.3.99.-
   FADH2 + 3alpha,7alpha-Dihydroxy-5beta-cholest-24-enoyl-CoA -> FAD + 3alpha,7alpha-Dihydroxy-5beta-cholestanoyl-CoA  (cytosol)

339. rxn03148, EC 1.3.99.-
   FADH2 + 3alpha,7alpha,12alpha-Trihydroxy-5beta-cholest-24-enoyl-CoA -> FAD + 3alpha,7alpha,12alpha-Trihydroxy-5beta-cholestanoyl-CoA  (cytosol)

340. UDPgalactose:beta-D-galactosyl-beta-1,4-N-acetyl-D-glucosaminyl- (rxn03158), EC 2.4.1.87
   UDP-galactose + beta-D-Galactosyl-beta-1,4-N-acetyl-D-glucosaminylglycopeptide <-> UDP + alpha-D-Galactosyl-1,3-D-galactosylbeta-1,4-N-acetyglucosaminyl- glycopeptide  (cytosol)

341. ATP:L-methione S-adenosyltransferase (rxn03264), EC 2.5.1.6
   H2O + ATP + Selenomethionine <-> Phosphate + PPi + Se-Adenosylselenomethionine  (cytosol)

342. dTDP-6-deoxy-L-mannose:NADP+ 4-oxidoreductase (rxn03269), EC 1.1.1.133
   NADPH + H+ + GDP-4-oxo-L-rhamnose -> NADP + GDP-L-rhamnose  (cytosol)

343. rxn03282, EC 1.1.1.1
   NAD + 5beta-Cholestane-3alpha,7alpha,26-triol <-> NADH + H+ + 3alpha,7alpha-Dihydroxy-5beta-cholestan-26-al  (cytosol)

344. 3alpha,7alpha-Dihydroxy-5beta-cholestan-26-al:NAD+ oxidoreductase (rxn03106), EC 1.2.1.3
   H2O + NAD + 3alpha,7alpha-Dihydroxy-5beta-cholestan-26-al -> NADH + 2 H+ + 3alpha,7alpha-Dihydroxy-5beta-cholestanate  (cytosol)

345. ATP:adenylylsulfate 3'-phosphotransferase (rxn03372), EC 2.7.1.25
   ATP + Adenylylselenate <-> ADP + H+ + 3'-Phosphoadenylylselenate  (cytosol)

346. Se-Adenosylselenohomocysteine hydrolase (rxn03378), EC 3.3.1.1
   H2O + Se-Adenosylselenohomocysteine <-> Adenosine + Selenohomocysteine  (cytosol)

347. Bilirubin beta-diglucuronide glucuronosohydrolase (rxn03387), EC 3.2.1.31
   2 H2O + 4 H+ + Bilirubin-bisglucuronoside -> 2 Glucuronate + D-Urobilinogen  (cytosol)

348. Undecaprenyl-diphospho-N-acetylmuramoyl-(N-acetylglucosamine)- (rxn03409), EC 6.3.1.2
   ATP + NH3 + Undecaprenyl-diphospho-N-acetylmuramoyl--N-acetylglucosamine-L-ala-D-glu-meso-2-6-diaminopimeloyl-D-ala-D-ala -> ADP + Phosphate + H+ + Undecaprenyl-diphospho-N-acetylmuramoyl-(N-acetylglucosamine)-L-alanyl-D-glutaminyl-meso-2,6-diaminopimeloyl-D-alanyl-D-alanine  (cytosol)

349. rxn03431, EC 1.1.99.8
   Pyrroloquinoline-quinone + NA 1986 -> PQQH2 + 2-Propyn-1-al  (cytosol)

350. 2-Propyn-1-al:NAD+ oxidoreductase (rxn02106), EC 1.2.1.3
   H2O + NAD + 2-Propyn-1-al -> NADH + 2 H+ + Propynoate  (cytosol)

351. Gal-beta1->3GalNAc-beta1->4Gal-beta1->4Glc-beta1->1'Cer (rxn03462), EC 3.2.1.23
   H2O + GA1 -> Galactose + GA2  (cytosol)

352. beta-D-Galactosyl-1,4-beta-D-glucosylceramide (rxn02495), EC 3.2.1.52
   H2O + GA2 -> N-Acetyl-D-chondrosamine + LacCer  (cytosol)

353. Acylneuraminyl hydrolase (rxn03465), EC 3.2.1.18
   H2O + GQ1 -> Neu5Ac + GT1b  (cytosol)

354. rxn03467, EC 3.2.1.18
   H2O + GT1b -> Neu5Ac + GD1b  (cytosol)

355. rxn03548, EC 1.1.1.1
   trans-3-Chloro-2-propene-1-ol -> 2 H+ + 3-Chloroallyl aldehyde  (cytosol)

356. ADPglucose:sn-glycerol-3-phosphate 2-beta-D-glucosyltransferase (rxn03553), EC 1.2.1.3
   H2O + 3-Chloroallyl aldehyde -> 3 H+ + cis-3-Chloroacrylic acid  (cytosol)

357. rxn03549, EC 1.1.1.1
   cis-3-Chloro-2-propene-1-ol -> 2 H+ + 3-Chloroallyl aldehyde  (cytosol)

358. 2-Hydroxy-5-methyl-cis,cis-muconic semialdehyde formylhydrolase (rxn03608), EC 3.7.1.9
   H2O + 2-Hydroxy-5-methyl-cis,cis-muconic semialdehyde -> Formate + H+ + 2-Oxohex-trans-4-enoate  (cytosol)

359. Formyl-L-methionyl peptide amidohydrolase (rxn06947), EC 3.5.1.88
   H2O + Formyl-L-methionyl peptide <-> Formate + H+ + Methionyl peptide  (cytosol)

360. S-adenosyl-L-methionine:(E)-prop-1-ene-1,2,3-tricarboxylate (rxn04016), EC 2.1.1.144
   S-Adenosyl-L-methionine + trans-Aconitate -> S-Adenosyl-homocysteine + (E)-3-(Methoxycarbonyl)pent-2-enedioate  (cytosol)

361. sarcosine:oxygen oxidoreductase (deaminating) (rxn04093), EC 1.4.3.19
   H2O + O2 + Sarcosine -> H2O2 + Glyoxalate + Methanamine  (cytosol)

362. N-ethylglycine:oxygen oxidoreductase (deaminating) (rxn04094), EC 1.4.3.19
   H2O + O2 + N-Ethylglycine -> H2O2 + Glyoxalate + Ethylamine  (cytosol)

363. ferreirin:NADP+ oxidoreductase (rxn04418), EC 1.3.1.45
   NADPH + H+ + Dehydroferreirin <-> NADP + Ferreirin  (cytosol)

364. rxn04866, EC 1.1.1.271
   NADPH + H+ + GDP-4-keto-6-L-deoxygalactose -> NADP + GDP-L-fucose  (cytosol)

365. GDP-L-fucose:beta-D-galactosyl-R 2-fucosyltransferase (rxn06581), EC 2.4.1.69
   GDP-L-fucose + beta-D-Galactosyl-R <-> GDP + alpha-L-Fucosyl-1,2-beta-D-galactosyl-R  (cytosol)

366. L-iditol:NAD+ 2-oxidoreductase (rxn04943), EC 1.1.1.14
   NADH + H+ + L-Sorbose -> NAD + L-Iditol  (cytosol)

367. CoA:NADP+ oxidoreductase (rxn04960), EC 1.8.1.14
   NADPH + H+ + CoA-disulfide -> NADP + 2 CoA  (cytosol)

368. di-trans,poly-cis-decaprenyl-diphosphate:isopentenyl-diphosphate (rxn05030), EC 2.5.1.31
   Isopentenyldiphosphate + all trans Decaprenyl diphosphate -> PPi + Bactoprenyl diphosphate  (cytosol)

369. murein polymerizing transglycosylase 2 (three linked units) (rxn08958)
   Undecaprenyl-diphospho-N-acetylmuramoyl--N-acetylglucosamine-L-ala-D-glu-meso-2-6-diaminopimeloyl-D-ala-D-ala + two linked disacharide pentapeptide murein units (uncrosslinked, middle of chain) <-> Bactoprenyl diphosphate + three linked disacharide pentapeptide murein units (uncrosslinked, middle of chain)  (cytosol)

370. murein crosslinking transpeptidase 1A:(A2pm->D-ala) (periplasm) (rxn08889)
   three linked disacharide pentapeptide murein units (uncrosslinked, middle of chain) <-> 2 D-Alanine + three disacharide linked murein units (pentapeptide crosslinked tetrapeptide (A2pm->D-ala) tetrapeptide corsslinked tetrapeptide (A2pm->D-ala)) (middle of chain)  (cytosol)

371. D-alanine:oxygen oxidoreductase (deaminating) (rxn04092), EC 1.4.3.3, 1.4.3.19
   H2O + O2 + D-Alanine -> NH3 + Pyruvate + H2O2  (cytosol)

372. murein D,D-carboxypeptidase (murein5px4p) (periplasm) (rxn08890), EC 3.4.16.4
   H2O + two disacharide linked murein units, pentapeptide crosslinked tetrapeptide (A2pm->D-ala) (middle of chain) <-> D-Alanine + two disacharide linked murein units, tetrapeptide corsslinked tetrapeptide (A2pm->D-ala) (middle of chain)  (cytosol)

373. murein D,D-carboxypeptidase (murein5px4px4p) (periplasm) (rxn08891), EC 3.4.16.4
   H2O + three disacharide linked murein units (pentapeptide crosslinked tetrapeptide (A2pm->D-ala) tetrapeptide corsslinked tetrapeptide (A2pm->D-ala)) (middle of chain) <-> D-Alanine + three disacharide linked murein units (tetrapeptide crosslinked tetrapeptide (A2pm->D-ala) & tetrapeptide corsslinked tetrapeptide (A2pm->D-ala)) (middle of chain)  (cytosol)

374. murein D,D-carboxypeptidase (murein5p5p) (periplasm) (rxn08892), EC 3.4.16.4
   H2O + two linked disacharide pentapeptide murein units (uncrosslinked, middle of chain) <-> D-Alanine + two linked disacharide pentapeptide and tetrapeptide murein units (uncrosslinked, middle of chain)  (cytosol)

375. murein D,D-carboxypeptidase (murein5p4p) (periplasm) (rxn08893), EC 3.4.16.4
   H2O + two linked disacharide pentapeptide and tetrapeptide murein units (uncrosslinked, middle of chain) <-> D-Alanine + two linked disacharide tetrapeptide murein units (uncrosslinked, middle of chain)  (cytosol)

376. murein D,D-carboxypeptidase (murein5p3p) (periplasm) (rxn08894), EC 3.4.16.4
   H2O + two linked disacharide pentapeptide and tripeptide murein units (uncrosslinked, middle of chain) <-> D-Alanine + two linked disacharide tetrapeptide and tripeptide murein units (uncrosslinked, middle of chain)  (cytosol)

377. murein L,D-carboxypeptidase (murein4p4p) (periplasm) (rxn08927), EC 3.4.17.13
   H2O + two linked disacharide tetrapeptide murein units (uncrosslinked, middle of chain) <-> D-Alanine + two linked disacharide tetrapeptide and tripeptide murein units (uncrosslinked, middle of chain)  (cytosol)

378. murein L,D-carboxypeptidase (murein4p3p) (periplasm) (rxn08929), EC 3.4.17.13
   H2O + two linked disacharide tetrapeptide and tripeptide murein units (uncrosslinked, middle of chain) <-> D-Alanine + two linked disacharide tripeptide murein units (uncrosslinked, middle of chain)  (cytosol)

379. D-alanine-poly(phosphoribitol) ligase (rxn10191), EC 6.1.1.13
   45 ATP + 45 D-Alanine + Prenol-45n teichoic acid -> 45 PPi + 45 AMP + Prenol-45n teichoic acid-alanine substituted  (cytosol)

380. murein D,D-endopeptidase (murein5px4p) (periplasm) (rxn08897)
   H2O + two disacharide linked murein units, pentapeptide crosslinked tetrapeptide (A2pm->D-ala) (middle of chain) <-> two linked disacharide pentapeptide and tetrapeptide murein units (uncrosslinked, middle of chain)  (cytosol)

381. 5'-ribonucleotide phosphohydrolase (rxn05050), EC 3.1.3.5
   H2O + 5'-Ribonucleotide -> Phosphate + H+ + Ribonucleoside  (cytosol)

382. D-glucitol:NADP+ oxidoreductase (rxn05085), EC 1.1.1.289
   NADPH + H+ + L-Sorbose -> NADP + Sorbitol  (cytosol)

383. ATP:D-hexose 6-phosphotransferase (rxn02057), EC 2.7.1.1
   ATP + Sorbitol -> ADP + Sorbitol 6-phosphate  (cytosol)

384. FACOAL140(ISO) (rxn05247), EC 6.2.1.3
   ATP + CoA + H+ + fa1 -> PPi + AMP + fa1coa  (cytosol)

385. FACOAL150(anteiso) (rxn05248), EC 6.2.1.3
   ATP + CoA + H+ + fa4 -> PPi + AMP + fa4coa  (cytosol)

386. FACOAL150(ISO) (rxn05249), EC 6.2.1.3
   ATP + CoA + H+ + fa3 -> PPi + AMP + fa3coa  (cytosol)

387. FACOAL160(ISO) (rxn05250), EC 6.2.1.3
   ATP + CoA + H+ + fa6 -> PPi + AMP + fa6coa  (cytosol)

388. FACOAL170(anteiso) (rxn05251), EC 6.2.1.3
   ATP + CoA + H+ + fa12 -> PPi + AMP + fa12coa  (cytosol)

389. FACOAL170(ISO) (rxn05252), EC 6.2.1.3
   ATP + CoA + H+ + fa11 -> PPi + AMP + fa11coa  (cytosol)

390. Chloride:hydrogen-peroxide oxidoreductase (rxn05762), EC 1.11.1.10
   H2O2 + 2 Cl- + 2 RH <-> 2 H2O + 2 RCl  (cytosol)

391. Dinucleotide nucleotidohydrolase (rxn05763), EC 3.6.1.9
   H2O + Dinucleotide -> 2 Mononucleotide  (cytosol)

392. Aldehyde:NAD+ oxidoreductase (rxn05853), EC 1.2.1.3
   H2O + NAD + RCHO -> NADH + Carboxylic acid + 2 H+  (cytosol)

393. 3-Acylpyruvate acylhydrolase (rxn05856), EC 3.7.1.5
   H2O + 3-Acylpyruvate -> Pyruvate + Carboxylic acid + H+  (cytosol)

394. Secondary_alcohol:NAD+ oxidoreductase (rxn05872), EC 1.1.1.1
   NADH + H+ + Ketone -> NAD + Secondary alcohol  (cytosol)

395. primary_alcohol:NADP+ oxidoreductase (rxn05873), EC 1.1.1.2, 1.1.1.71
   NADPH + H+ + RCHO -> NADP + 1-Alcohol  (cytosol)

396. Orthophosphoric-monoester phosphohydrolase (alkaline optimum) (rxn05874), EC 3.1.3.1, 3.1.3.2
   H2O + Phosphate monoester -> Phosphate + Alcohol + H+  (cytosol)

397. Dethiobiotin:sulfur sulfurtransferase (rxn05927), EC 2.8.1.6
   2 S-Adenosyl-L-methionine + S + Dethiobiotin -> 2 L-Methionine + BIOT + 2 5'-Deoxyadenosine  (cytosol)

398. L-Histidinal:NAD+ oxidoreductase (rxn05934), EC 1.1.1.23
   2 NADH + H+ + L-Histidine -> H2O + 2 NAD + L-Histidinal  (cytosol)

399. 2-Lysophosphatidylcholine acylhydrolase (rxn05962), EC 3.1.1.5
   2 H2O + Lecithin -> 2 Carboxylic acid + 2 H+ + Glycerophosphocholine  (cytosol)

400. Phosphatidylcholine 2-acylhydrolase (rxn05965), EC 3.1.1.4
   H2O + Lecithin -> Carboxylic acid + H+ + 2-Lysolecithin  (cytosol)

401. Phosphatidylcholine 1-acylhydrolase (rxn05966), EC 3.1.1.32
   H2O + Lecithin -> Carboxylic acid + H+ + 3-Lysolecithin  (cytosol)

402. 2-Acyl-sn-glycero-3-phosphocholine acylhydrolase (rxn01982), EC 3.1.1.5
   H2O + 3-Lysolecithin -> Carboxylic acid + H+ + Glycerophosphocholine  (cytosol)

403. (S)-2-Hydroxy-acid:oxygen 2-oxidoreductase (rxn05979), EC 1.1.3.15
   O2 + (S)-2-Hydroxyacid -> H2O2 + 2-Oxo acid  (cytosol)

404. rxn05778, EC 1.4.1.1, 1.4.1.2, 1.4.1.3, 1.4.1.4, 1.4.1.5, 1.4.1.7, 1.4.1.8, 1.4.1.9, 1.4.1.10, 1.4.1.12, 1.4.1.15, 1.4.1.19, 1.4.1.20
   NADH + NH3 + 2-Oxo acid -> H2O + NAD + alpha-Amino acid  (cytosol)

405. rxn05779, EC 1.4.1.1, 1.4.1.2, 1.4.1.3, 1.4.1.4, 1.4.1.5, 1.4.1.7, 1.4.1.8, 1.4.1.9, 1.4.1.10, 1.4.1.12, 1.4.1.15, 1.4.1.19, 1.4.1.20
   NADPH + NH3 + 2-Oxo acid -> H2O + NADP + alpha-Amino acid  (cytosol)

406. L-Ornithine:2-oxo-acid aminotransferase (rxn05981), EC 2.6.1.13
   Ornithine + 2-Oxo acid <-> H+ + L-Glutamate5-semialdehyde + L-Amino acid  (cytosol)

407. glutamate-5-semialdehyde dehydrogenase (rxn09412), EC 1.2.1.41
   NADH + L-Glutamyl 5-phosphate <-> NAD + Phosphate + L-Glutamate5-semialdehyde  (cytosol)

408. triacylglycerol acylhydrolase (rxn05990), EC 3.1.1.3, 3.1.1.34, 3.1.1.79
   H2O + Triglyceride -> Carboxylic acid + H+ + 1,2-Diacyl-sn-glycerol  (cytosol)

409. 1,2-Diacyl-sn-glycerol acylhydrolase (rxn06218), EC 3.1.1.3
   H2O + 1,2-Diacyl-sn-glycerol -> Carboxylic acid + H+ + 2-Glyceride  (cytosol)

410. 1-Phosphatidyl-D-myo-inositol inositolphosphohydrolase (rxn06368), EC 4.6.1.13
   1-Phosphatidyl-myo-inositol <-> D-myo-Inositol 1,2-cyclic phosphate + 1,2-Diacyl-sn-glycerol  (cytosol)

411. acyl-[acyl-carrier-protein]:NAD+ oxidoreductase (rxn05994), EC 1.3.1.9
   NADH + H+ + trans-2,3-Dehydroacyl-[acyl-carrier protein] -> NAD + Acyl-[acyl-carrier protein]  (cytosol)

412. Acyl-[acyl-carrier protein]:NADP+ oxidoreductase (A-specific) (rxn05995), EC 1.3.1.10, 1.3.1.39
   NADPH + H+ + trans-2,3-Dehydroacyl-[acyl-carrier protein] -> NADP + Acyl-[acyl-carrier protein]  (cytosol)

413. NADH:ubiquinone oxidoreductase (rxn06108), EC 1.6.5.3
   NADH + H+ + Q -> NAD + QH2  (cytosol)

414. ATP:protein-L-histidine N(pi)-phosphotransferase (rxn06197), EC 2.7.13.1
   ADP + H+ + Protein N-pros-phosphohistidine -> ATP + Protein histidine  (cytosol)

415. UDP-N-acetyl-D-glucosamine:phosphatidylinositol (rxn06209), EC 2.4.1.198
   UDP-N-acetylglucosamine + 1-Phosphatidyl-myo-inositol <-> UDP + N-Acetyl-D-glucosaminylphosphatidylinositol  (cytosol)

416. Hydorogen-peroxide:hydrogen-peroxide oxidoreductase (rxn06212), EC 1.11.1.6
   2 O2 + 2 3-Hydroxyanthranilate -> 2 H2O2 + 2 H+ + Cinnavalininate  (cytosol)

417. N-Acyl-D-glucosamine 6-phosphate 2-epimerase (rxn06240), EC 5.1.3.9
   N-Acyl-D-mannosamine 6-phosphate <-> N-Acyl-D-glucosamine 6-phosphate  (cytosol)

418. UDPgalactose:beta-D-galactosyl-1,4-N-acetyl-D-glucosaminide (rxn06244), EC 2.4.1.87
   UDP-galactose + beta-D-Galactosyl-1,4-N-acetyl-D-glucosaminyl-R <-> UDP + alpha-D-Galactosyl-1,3-beta-D-galactosyl-1,4-N-acetyl-D- glucosaminyl-R  (cytosol)